One subsystem of SR_LR_Cellulose (itsamit/BovineGut), a genome-scale metabolic model of an organism or community that the file does not name: 13 reactions and 17 genes.
The model file names no subsystems; reactions are grouped by the subsystem or pathway that their identifiers have in BiGG, VMH, KEGG or MetaCyc, so a group may be only a fragment of its pathway.

1. phosphate oxaloacetate carboxy lyase adding phosphatephosphoenolpyruvate forming, EC 4.1.1.31
   Phosphate + Oxaloacetate + H+ <=> H2O + CO2 + Phosphoenolpyruvate  (c0sr)
   Genes: fig|6666666.1104745.peg.189

2. oxaloacetate carboxy lyase pyruvate forming, EC 1.1.1.38, 1.1.1.40, 4.1.1.112
   Oxaloacetate + H+ => CO2 + Pyruvate  (c0sr)
   Genes: fig|6666666.1104745.peg.561

3. (S)-Lactate:ferricytochrome-c 2-oxidoreductase, EC 1.1.2.3
   2 Cytochrome c3+ + L-Lactate <=> 2 Cytochrome c2+ + Pyruvate + 2 H+  (c0sr)
   Genes: fig|6666666.1104745.peg.2504 or fig|6666666.1104745.peg.2141

4. Acetyl-CoA:formate C-acetyltransferase, EC 2.3.1.54
   Acetyl-CoA + Formate <=> CoA + Pyruvate  (c0sr)
   Genes: fig|6666666.1104745.peg.511 or fig|6666666.1104745.peg.510

5. (S)-Malate:NADP+ oxidoreductase(oxaloacetate-decarboxylating), EC 1.1.1.40
   NADP + L-Malate => NADPH + CO2 + Pyruvate  (c0sr)
   Genes: fig|6666666.1104745.peg.1935

6. S lactate acetaldehyde lyase formate forming, EC 4.1.2.36
   L-Lactate <=> Formate + Acetaldehyde  (c0sr)
   Genes: fig|6666666.1104745.peg.860 or fig|6666666.1104745.peg.2582

7. S Lactoylglutathione hydrolase, EC 3.1.2.6
   (R)-S-Lactoylglutathione + H2O => D-Lactate + GSH + H+  (c0sr)
   Genes: fig|6666666.1104745.peg.2918

8. S Lactoylglutathione methylglyoxal lyase isomerizing, EC 4.4.1.5
   (R)-S-Lactoylglutathione <=> GSH + 2-Oxopropanal  (c0sr)
   Genes: fig|6666666.1104745.peg.2471

9. Lactate ferricytochrome c 2 oxidoreductase, EC 1.1.2.4
   2 Cytochrome c3+ + D-Lactate <=> 2 Cytochrome c2+ + Pyruvate + 2 H+  (c0lr)
   Genes: fig|6666666.1104740.peg.813

10. Lactate NAD plus oxidoreductase, EC 1.1.1.28
   NAD + D-Lactate <=> NADH + Pyruvate + H+  (c0lr)
   Genes: fig|6666666.1104740.peg.813 or fig|6666666.1104740.peg.813

11. (S)-Lactate:ferricytochrome-c 2-oxidoreductase, EC 1.1.2.3
   2 Cytochrome c3+ + L-Lactate <=> Pyruvate + 2 H+ + 2 Cytochrome c2+  (c0lr)
   Genes: fig|6666666.1104740.peg.1623 or fig|6666666.1104740.peg.2034

12. Acetyl-CoA:formate C-acetyltransferase, EC 2.3.1.54
   Acetyl-CoA + Formate <=> CoA + Pyruvate  (c0lr)
   Genes: fig|6666666.1104740.peg.558 or fig|6666666.1104740.peg.557

13. oxaloacetate carboxy lyase pyruvate forming, EC 1.1.1.38, 1.1.1.40, 4.1.1.112
   Oxaloacetate + H+ => CO2 + Pyruvate  (c0lr)
   Genes: fig|6666666.1104740.peg.1286

Subsystem: Pyruvate metabolism